enterocyte_VMH (Anna-cell/mimeco): Glycine, serine and threonine metabolism
Organism: Homo sapiens
3 reactions and 4 genes.
The model file names no subsystems; reactions are grouped by the subsystem or pathway that their identifiers have in BiGG, VMH, KEGG or MetaCyc, so a group may be only a fragment of its pathway.

reaction | equation | compartment | EC | gene rule | PMID
glycine hydroxymethyltransferase, reversible, mitochondrial | 5,6,7,8-Tetrahydrofolate + L-serine <=> Glycine + H2O + 5,10-Methylenetetrahydrofolate | mitochondrion | 2.1.2.1 | SHMT2 | -
5-aminolevulinate synthase | Succinyl-CoA + H+ + Glycine => 5-Amino-4-oxopentanoate + CoA + CO2 | mitochondrion | 2.3.1.37 | ALAS2 or GCAT or ALAS1 or ALAS1 | -
2-Oxobutanoate dehydrogenase, cytosolic | NAD+ + CoA + 2-Oxobutanoate => NADH + CO2 + Propanoyl-CoA | cytosol | - | - | -